De Novo Triacylglycerol Biosynthesis TG(22:0/18:1(11Z)/20:1(11Z)) (SMP0019682, PW020557)

Organism: Homo sapiens
Category: Metabolic

Description
A triglyceride (TG, triacylglycerol, TAG, or triacylglyceride) is an ester derived from glycerol and three fatty acids. Triglycerides are the main constituents of body fat in humans and other animals, as well as vegetable fat. They are also present in the blood to enable the bidirectional transference of adipose fat and blood glucose from the liver, and are a major component of human skin oils. (Wikipedia) De novo biosynthesis of triglycerides is also known as the phosphatidic acid pathway, and it is mainly associated with the liver and adipose tissue. All membrane-localized enzymes are coloured dark green in the image. First, dihydroxyacetone phosphate (or glycerone phosphate) from glycolysis is used by the cytosolic enzyme glycerol-3-phosphate dehydrogenase [NAD(+)] to synthesize sn-glycerol 3-phosphate. Second, the mitochondrial outer membrane enzyme glycerol-3-phosphate acyltransferase esterifies an acyl-group to the sn-1 position of sn-glycerol 3-phosphate to form 1-acyl-sn-glycerol 3-phosphate (lysophosphatidic acid or LPA). The next three steps are localized to the endoplasmic reticulum membrane. The enzyme 1-acyl-sn-glycerol-3-phosphate acyltransferase converts LPA into phosphatidic acid (1,2-diacyl-sn-glycerol 3-phosphate) by esterifying an acyl-group to the sn-2 position of the glycerol backbone. Next, magnesium-dependent phosphatidate phosphatase catalyzes the conversion of phosphatidic acid into diacylglycerol. Last, the enzyme diacylglycerol O-acyltransferase synthesizes triacylglycerol from diacylglycerol and a fatty acyl-CoA.

Proteins
Glycerol-3-phosphate acyltransferase 1, mitochondrial (GPAM, Q9HCL2); Glycerol-3-phosphate dehydrogenase [NAD(+)], cytoplasmic (GPD1, P21695); 1-acyl-sn-glycerol-3-phosphate acyltransferase alpha (AGPAT1, Q99943); Diacylglycerol O-acyltransferase 1 (DGAT1, O75907); Phosphatidate phosphatase LPIN1 (LPIN1, Q14693)

Metabolites
Coenzyme A; DG(22:0/18:1(11Z)/0:0); Dihydroxyacetone phosphate; Docosanoyl-CoA; Glycerol 3-phosphate; Gondoyl-CoA; Hydrogen Ion; LPA(22:0/0:0); NAD; NADH; PA(22:0/18:1(11Z)); Phosphate; TG(22:0/18:1(11Z)/20:1(11Z)); Water; cis-Vaccenoyl-CoA

Steps
1. NADH + Dihydroxyacetone phosphate + Hydrogen Ion => NAD + Glycerol 3-phosphate; catalysed by Glycerol-3-phosphate dehydrogenase [NAD(+)], cytoplasmic (GPD1)
2. Docosanoyl-CoA + Glycerol 3-phosphate => Coenzyme A + LPA(22:0/0:0); catalysed by Glycerol-3-phosphate acyltransferase 1, mitochondrial (GPAM)
3. LPA(22:0/0:0) + cis-Vaccenoyl-CoA => Coenzyme A + PA(22:0/18:1(11Z)); catalysed by 1-acyl-sn-glycerol-3-phosphate acyltransferase alpha (AGPAT1)
4. Water + PA(22:0/18:1(11Z)) => DG(22:0/18:1(11Z)/0:0) + Phosphate; catalysed by Phosphatidate phosphatase LPIN1 (LPIN1)
5. Gondoyl-CoA + DG(22:0/18:1(11Z)/0:0) => Coenzyme A + TG(22:0/18:1(11Z)/20:1(11Z)); catalysed by Diacylglycerol O-acyltransferase 1 (DGAT1)

Linked pathways
Glycolysis via Dihydroxyacetone phosphate

References
PMID 18238778, PMID 21873652, PMID 16214399, PMID 8944226, PMID 24549054, PMID 7772607, PMID 14702039, PMID 17974005